267747.3 (emmamglass/PATHGENN): Lysine degradation
Organism: Cutibacterium acnes KPA171202
5 reactions and 4 genes.
The model file names no subsystems; reactions are grouped by the subsystem or pathway that their identifiers have in BiGG, VMH, KEGG or MetaCyc, so a group may be only a fragment of its pathway.
Identifiers like pac:PPA2276 are KEGG genes, often of other species, which seem to stand in for this genome's matching genes.

1. 2,5-Diaminohexanoate:NAD+ oxidoreductase (deaminating) (rxn03204_c), EC 1.4.1.12
   H2O + 2,5-Diaminohexanoate + NAD <=> 2-Amino-5-oxohexanoate + NH3 + NADH + H+  (cytosol)
   Genes: pac:PPA2276

2. 2,5-Diaminohexanoate:NADP+ oxidoreductase (deaminating) (rxn03205_c), EC 1.4.1.12
   NADP + H2O + 2,5-Diaminohexanoate <=> NADPH + NH3 + H+ + 2-Amino-5-oxohexanoate  (cytosol)
   Genes: pac:PPA2276

3. glutarate-semialdehyde:NAD+ oxidoreductase (rxn01729_c), EC 1.2.1.20
   5-Oxopentanoate + H2O + NAD <=> Glutarate + NADH + 2 H+  (cytosol)
   Genes: pac:PPA0079

4. 2-oxoacid dehydrogenase family protein (rxn31236_c), EC 2.3.1.61
   Glutaryl-CoA + Dihydrolipoamide <=> S-Glutaryldihydrolipoamide-E + CoA + H+  (cytosol)
   Genes: pac:PPA0693

5. 2-Oxoglutarate Dehydrogenase E1 Component, Putative / Oxoglutarate Decarboxylase, Putative / Alpha-Ketoglutaric Dehydrogenase, Putative (rxn31227_c), EC 1.2.4.2
   Lipoamide + 2-Oxoadipate <=> CO2 + S-Glutaryldihydrolipoamide-E  (cytosol)
   Genes: pac:PPA1261